Aromatic Compounds Degradation, B Ketoadipate pathway in an organism or community that the file does not name
Subsystem of lane121s003984_bin.1.p (franciscozorrilla/soil_auxo), a genome-scale metabolic model of an organism or community that the file does not name. It holds 5 reactions and 2 genes.
The model file names no subsystems; reactions are grouped by the subsystem or pathway that their identifiers have in BiGG, VMH, KEGG or MetaCyc, so a group may be only a fragment of its pathway.

1. Catechol 1,2-dioxygenase;, EC 1.13.11.1
   Catechol + O2 => Cis,cis-Muconate + 2 H+  (cytosol)
   Rhea 23852, 23853; KEGG R00817; MetaNetX MNXR96458

2. Muconate cycloisomerase, EC 5.5.1.1
   Cis,cis-Muconate + H+ <=> Mucolactone  (cytosol)
   Genes: NODE_1_length_1100848_cov_125_482903_822
   Rhea 10640, 10641; KEGG R03959; MetaNetX MNXR101764

3. Mucolactone isomerase, EC 5.3.3.4
   Mucolactone <=> 5-Oxo-4,5-dihydrofuran-2-acetate  (cytosol)
   Genes: NODE_1_length_1100848_cov_125_482903_286
   Rhea 31123, 31124; KEGG R04260; MetaNetX MNXR101766

4. 3-oxoadipate enol-lactone hydrolase, EC 3.1.1.24
   5-Oxo-4,5-dihydrofuran-2-acetate + H2O => 3-Oxoadipate + H+  (cytosol)
   Rhea 10184, 10185; KEGG R02991; MetaNetX MNXR102247

5. 3-oxoadipate CoA-transferase, EC 2.8.3.6
   3-Oxoadipate + Succinyl-CoA => 3-Oxoadipyl-CoA + Succinate  (cytosol)
   Rhea 12048, 12049; KEGG R02990; MetaNetX MNXR94940